One subsystem of Carnobacterium_maltaromaticum_S44_bc39__testmultiplegenomes.RAST.fbamodel (TheMEMOLab/SalmonMicrobialGenomeAtlas_SMGA), a genome-scale metabolic model of Carnobacterium maltaromaticum: 3 reactions and 4 genes.
The model file names no subsystems; reactions are grouped by the subsystem or pathway that their identifiers have in BiGG, VMH, KEGG or MetaCyc, so a group may be only a fragment of its pathway.

1. UDP-N-acetylmuramate:L-alanine ligase (ADP-forming), EC 6.3.2.8
   ATP + L-Alanine + UDP-MurNAc → ADP + Phosphate + H+ + UDP-N-acetylmuramoyl-L-alanine  (cytosol_0)
   Genes: Carnobacterium_maltaromaticum_S44_bc39__testmultiplegenomes.RAST.CDS.1351 or Carnobacterium_maltaromaticum_S44_bc39__testmultiplegenomes.RAST.CDS.1352

2. UDP-N-acetylmuramoyl-L-alanine:D-glutamate ligase(ADP-forming), EC 6.3.2.9
   ATP + D-Glutamate + UDP-N-acetylmuramoyl-L-alanine → ADP + Phosphate + H+ + UDP-N-acetylmuramoyl-L-alanyl-D-glutamate  (cytosol_0)
   Genes: Carnobacterium_maltaromaticum_S44_bc39__testmultiplegenomes.RAST.CDS.1412

3. glutamate racemase, EC 5.1.1.3
   L-Glutamate ⇌ D-Glutamate  (cytosol_0)
   Genes: Carnobacterium_maltaromaticum_S44_bc39__testmultiplegenomes.RAST.CDS.2563

Genes: Carnobacterium_maltaromaticum_S44_bc39__testmultiplegenomes.RAST.CDS.1351, Carnobacterium_maltaromaticum_S44_bc39__testmultiplegenomes.RAST.CDS.1352, Carnobacterium_maltaromaticum_S44_bc39__testmultiplegenomes.RAST.CDS.1412, Carnobacterium_maltaromaticum_S44_bc39__testmultiplegenomes.RAST.CDS.2563

Subsystem: D-Glutamine and D-glutamate metabolism